E. coli iJR904 (bioasp/meneco-pp): Glycolysis / Gluconeogenesis
Organism: an organism or community that the file does not name
19 reactions.
The model file names no subsystems; reactions are grouped by the subsystem or pathway that their identifiers have in BiGG, VMH, KEGG or MetaCyc, so a group may be only a fragment of its pathway.

1. Enolase (ENO), EC 4.2.1.11
   D-Glycerate 2-phosphate <-> Phosphoenolpyruvate + H2O  (cytosol)

2. Pyruvate kinase (PYK), EC 2.7.1.40
   ADP C10H12N5O10P2 + H+ + Phosphoenolpyruvate -> Pyruvate + ATP C10H12N5O13P3  (cytosol)

3. Pyruvate dehydrogenase (PDH), EC 1.2.1, 1.2.1.51, 1.2.4.1
   CoA + NAD+ + Pyruvate -> CO2 + Acetyl-CoA + NADH  (cytosol)

4. Phosphoenolpyruvate synthase (PPS), EC 2.7.9.2
   ATP C10H12N5O13P3 + H2O + Pyruvate -> Phosphoenolpyruvate + 2 H+ + Phosphate + AMP C10H12N5O7P  (cytosol)

5. Hexokinase (D-glucose:ATP) (HEX1), EC 2.7.1.1, 2.7.1.2
   ATP C10H12N5O13P3 + glc-D -> ADP C10H12N5O10P2 + H+ + D-Glucose 6-phosphate  (cytosol)

6. Glucose-6-phosphate isomerase (PGI), EC 5.3.1.9
   D-Glucose 6-phosphate <-> D-Fructose 6-phosphate  (cytosol)

7. Fructose 6-phosphate aldolase (F6PA), EC 4.1.2
   D-Fructose 6-phosphate <-> Glyceraldehyde 3-phosphate + Dihydroxyacetone  (cytosol)

8. Fructose-bisphosphate aldolase (FBA), EC 4.1.2.13
   D-Fructose 1,6-bisphosphate <-> Glyceraldehyde 3-phosphate + Dihydroxyacetone phosphate  (cytosol)

9. Triose-phosphate isomerase (TPI), EC 5.3.1.1
   Dihydroxyacetone phosphate <-> Glyceraldehyde 3-phosphate  (cytosol)

10. Phosphofructokinase (PFK), EC 2.7.1.11
   ATP C10H12N5O13P3 + D-Fructose 6-phosphate -> ADP C10H12N5O10P2 + H+ + D-Fructose 1,6-bisphosphate  (cytosol)

11. Fructose-bisphosphatase (FBP), EC 3.1.3.11
   D-Fructose 1,6-bisphosphate + H2O -> Phosphate + D-Fructose 6-phosphate  (cytosol)

12. Phosphoglycerate mutase (PGM), EC 5.4.2.1, 5.4.2.11, 5.4.2.12
   D-Glycerate 2-phosphate <-> 3-Phospho-D-glycerate  (cytosol)

13. Phosphoglycerate kinase (PGK), EC 2.7.2.3
   3-Phospho-D-glycerate + ATP C10H12N5O13P3 <-> ADP C10H12N5O10P2 + 3-Phospho-D-glyceroyl phosphate  (cytosol)

14. 1,4-alpha-glucan branching enzyme (glycogen -> bglycogen) (GLBRAN2), EC 2.4.1.18
   Glycogen C6H10O5 -> Branching glycogen  (cytosol)

15. Glycogen phosphorylase (GLCP2), EC 2.4.1.1
   Branching glycogen + Phosphate -> D-Glucose 1-phosphate  (cytosol)

16. Glucose-1-phosphate adenylyltransferase (GLGC), EC 2.7.7.27
   ATP C10H12N5O13P3 + D-Glucose 1-phosphate + H+ -> ADPglucose C16H23N5O15P2 + Diphosphate  (cytosol)

17. Glycogen synthase (ADPGlc) (GLCS1), EC 2.4.1.21
   ADPglucose C16H23N5O15P2 -> Glycogen C6H10O5 + ADP C10H12N5O10P2 + H+  (cytosol)

18. Glycogen phosphorylase (GLCP)
   Glycogen C6H10O5 + Phosphate -> D-Glucose 1-phosphate  (cytosol)

19. Glycogen debranching enzyme (bglycogen -> glycogen) (GLDBRAN2), EC 2.4.1.18
   Branching glycogen -> Glycogen C6H10O5  (cytosol)